Fatty acid oxidation in Streptococcus agalactiae GB00535
Subsystem of AGORA2 Streptococcus agalactiae GB00535, a genome-scale metabolic model of Streptococcus agalactiae GB00535, version 2.01. It holds 11 reactions and 11 genes.

reaction | equation | compartment | EC | gene rule | PMID
ACACT2r: acetyl-CoA C-acyltransferase (butanoyl-CoA) (r) | Acetyl-CoA + Butanoyl-CoA <-> 3-Oxohexanoyl-CoA + CoA | cytosol | 2.3.1.16 | SAG0325_RS117210 or (WP_000796097.1 or SAG0325_RS117210) | -
ACACT3r: acetyl-CoA C-acyltransferase (hexanoyl-CoA) (r) | Acetyl-CoA + Hexanoyl-CoA (n-C6:0CoA) <-> 3-Oxooctanoyl-CoA + CoA | cytosol | 2.3.1.16 | SAG0325_RS117210 | -
ACACT4r: acetyl-CoA C-acyltransferase (octanoyl-CoA) (r) | Acetyl-CoA + Octanoyl-CoA (n-C8:0CoA) <-> 3-Oxodecanoyl-CoA + CoA | cytosol | 2.3.1.16 | SAG0325_RS117210 | -
ACACT5r: acetyl-CoA C-acyltransferase (decanoyl-CoA) (r) | Acetyl-CoA + Decanoyl-CoA (n-C10:0CoA) <-> 3-Oxododecanoyl-CoA + CoA | cytosol | 2.3.1.16 | SAG0325_RS117210 | -
ACACT6r: acetyl-CoA C-acyltransferase (dodecanoyl-CoA) (r) | Acetyl-CoA + Dodecanoyl-CoA (n-C12:0CoA) <-> 3-Oxotetradecanoyl-CoA + CoA | cytosol | 2.3.1.16 | SAG0325_RS117210 | -
ACACT7r: acetyl-CoA C-acyltransferase (tetradecanoyl-CoA) (r) | Acetyl-CoA + Tetradecanoyl-CoA (n-C14:0CoA) <-> 3-oxopalmitoyl-CoA(4-) + CoA | cytosol | 2.3.1.16 | SAG0325_RS117210 | -
ACOATA: Acetyl Coenzyme A Acp Transacylase | acyl carrier protein + Acetyl-CoA <-> Acetyl-ACP + CoA | cytosol | 2.3.1.38 | SAG0325_RS117840 and (SAG0325_RS120085 or SAG0325_RS117815) | -
HACLCOAOR: (3S)-3-Hydroxyacyl-CoA:NAD+ oxidoreductase | (S)-3-Hydroxyacyl-CoA + NAD+ <-> 3-Oxoacyl-CoA + H+ + NADH | cytosol | - | SAG0325_RS112990 | -
HBCOAOR: (S)-3-Hydroxybutanoyl-CoA:NADP+ oxidoreductase | 3-Hydroxybutanoyl-CoA + NADP+ <-> Acetoacetyl-CoA + 2 H+ + NADPH | cytosol | - | WP_000153116.1 or SAG0325_RS112990 | -
MCOATA: Malonyl Coenzyme A-Acp Transacylase | acyl carrier protein + Malonyl-CoA <-> CoA + Malonyl-[acyl-carrier protein] | cytosol | 2.3.1.85 | SAG0325_RS117825 or WP_001044781.1 | -
PCOAAT: Palmitoyl-CoA:retinol O-acyltransferase | O2 + Palmitoyl-CoA (n-C16:0CoA) + All-trans-Retinol -> Retinyl Palmitate + CoA + H2O | cytosol | - | WP_032455489.1 or SAG0325_RS111235 | -